# Butanoate metabolism - Micavibrio aeruginosavorus EPB
KEGG pathway man00650
Organism: Micavibrio aeruginosavorus EPB (Prokaryotes > Bacteria > Bdellovibrionota > Micavibrio)
Projected from a reference pathway through KEGG orthologs, so not all of it need apply to this organism.
Only part of this genome's gene assignments is listed here.
Class: Metabolism > Carbohydrate metabolism

[Ketone body biosynthesis, acetyl-CoA => acetoacetate/3-hydroxybutyrate/acetone (module M00088, partly present)]
(1) Acetyl-CoA <=> Acetoacetyl-CoA. 2 Acetyl-CoA <=> CoA + Acetoacetyl-CoA (R00238, EC 2.3.1.9). Catalysed by acetyl-CoA C-acetyltransferase: A11S_776, A11S_925.
(2) Acetoacetyl-CoA + Acetyl-CoA => (S)-3-Hydroxy-3-methylglutaryl-CoA. Reaction R01978.
(3) (S)-3-Hydroxy-3-methylglutaryl-CoA => Acetoacetate + Acetyl-CoA. (S)-3-Hydroxy-3-methylglutaryl-CoA <=> Acetyl-CoA + Acetoacetate (R01360, EC 4.1.3.4). Catalysed by hydroxymethylglutaryl-CoA lyase: A11S_805.
(4) Acetoacetate <=> (R)-3-Hydroxybutanoate. (R)-3-Hydroxybutanoate + NAD+ <=> Acetoacetate + NADH + H+ (R01361, EC 1.1.1.30). Catalysed by 3-hydroxybutyrate dehydrogenase: A11S_264.
(5) From the product of step 3: Acetoacetate => Acetone. Reaction R01366.

[Further reactions]
- Succinate semialdehyde => Succinate. Succinate semialdehyde + NAD+ + H2O <=> Succinate + NADH + H+ (R00713, EC 1.2.1.16). Catalysed by succinate-semialdehyde dehydrogenase / glutarate-semialdehyde dehydrogenase: A11S_98.
- Succinate semialdehyde => Succinate. Succinate semialdehyde + NADP+ + H2O <=> Succinate + NADPH + H+ (R00714, EC 1.2.1.16, 1.2.1.79). Catalysed by succinate-semialdehyde dehydrogenase / glutarate-semialdehyde dehydrogenase: A11S_98.
- Acetoacetate => Acetoacetyl-CoA. ATP + Acetoacetate + CoA <=> AMP + Diphosphate + Acetoacetyl-CoA (R01357, EC 6.2.1.16). Catalysed by acetoacetyl-CoA synthetase: A11S_228.
- Succinate <=> Fumarate. Quinone + Succinate <=> Hydroquinone + Fumarate (R02164, EC 1.3.5.1). Catalysed by succinate dehydrogenase flavoprotein subunit: A11S_1834; succinate dehydrogenase iron-sulfur subunit: A11S_1829; succinate dehydrogenase cytochrome b subunit: A11S_1836; succinate dehydrogenase membrane anchor subunit: A11S_1835.
- Pyruvate => (S)-2-Acetolactate. (S)-2-Acetolactate + CO2 <=> 2 Pyruvate (R00226, EC 2.2.1.6). Catalysed by acetolactate synthase I/II/III large subunit: A11S_704.
- (S)-3-Hydroxybutanoyl-CoA <=> Acetoacetyl-CoA. (S)-3-Hydroxybutanoyl-CoA + NAD+ <=> Acetoacetyl-CoA + NADH + H+ (R01975, EC 1.1.1.35). Catalysed by 3-hydroxyacyl-CoA dehydrogenase: A11S_2322.
- (R)-3-Hydroxybutanoyl-CoA <=> Acetoacetyl-CoA. (R)-3-Hydroxybutanoyl-CoA + NADP+ <=> Acetoacetyl-CoA + NADPH + H+ (R01977, EC 1.1.1.36). Catalysed by acetoacetyl-CoA reductase: A11S_926.
- Poly-beta-hydroxybutyrate <=> (R)-3-((R)-3-Hydroxybutanoyloxy)butanoate. Poly-beta-hydroxybutyrate + H2O <=> Poly[(R)-3-hydroxybutanoate]x + (R)-3-((R)-3-Hydroxybutanoyloxy)butanoate (R05118, EC 3.1.1.75). Catalysed by poly(3-hydroxybutyrate) depolymerase: A11S_1022.
